Taurine and hypotaurine metabolism in Escherichia coli DEC5E
Subsystem of AGORA2 Escherichia coli DEC5E, a genome-scale metabolic model of Escherichia coli DEC5E, version 2.01. It holds 3 reactions and 7 genes.

- L-cysteate(1-) + H+ -> CO2 + Taurine in the cytosol. 3-Sulfoalanine Carboxy-Lyase (EC 4.1.1.15, 4.1.1.29), encoded by WP_001295380.1 or WP_000978659.1.
- L-arginine + Taurine <-> Ornithine + Taurocyamine in the cytosol. L-arginine:taurine amidinotransferase, encoded by BC00_RS12805 or BC00_RS22120 or BC00_RS01710 or BC00_RS04400.
- H2O + Hypotaurine + NAD+ <-> H+ + NADH + Taurine in the cytosol. Hypotaurine:NAD+ Oxidoreductase, encoded by WP_000160811.1.